Pathway: 2-Oxocarboxylic acid metabolism - Lysobacter helvus
KEGG pathway lhx01210
Organism: Lysobacter helvus (Prokaryotes > Bacteria > other Gammaproteobacteria > Lysobacter)
Derived from the reference map by orthology, which does not show that the pathway is active here.
Class: Pathway map

Citrate cycle, first carbon oxidation, oxaloacetate => 2-oxoglutarate (module M00010, complete in this genome)
Step 1: Oxaloacetate + Acetyl-CoA => Citrate. Citrate + CoA <=> Acetyl-CoA + H2O + Oxaloacetate (R00351, EC 2.3.3.1, 2.3.3.5). Catalysed by citrate synthase: gltA (LYSHEL_17290); 2-methylcitrate synthase: prpC (LYSHEL_04630).
Step 2: Citrate => Isocitrate. Citrate <=> cis-Aconitate + H2O (R01325, EC 4.2.1.3). Catalysed by aconitate hydratase: rpfA (LYSHEL_28700). Then: Isocitrate <=> cis-Aconitate + H2O (R01900, EC 4.2.1.3). Catalysed by aconitate hydratase: rpfA. Alternatively: Citrate <=> Isocitrate (R01324, EC 4.2.1.3). Catalysed by aconitate hydratase: rpfA.
Step 3: Isocitrate => 2-Oxoglutarate. Isocitrate + NADP+ <=> Oxalosuccinate + NADPH + H+ (R01899, EC 1.1.1.42). Catalysed by isocitrate dehydrogenase: icd_2 (LYSHEL_12620). Then: Oxalosuccinate <=> 2-Oxoglutarate + CO2 (R00268, EC 1.1.1.42). Catalysed by isocitrate dehydrogenase: icd_2. Alternatively: Isocitrate + NADP+ <=> 2-Oxoglutarate + CO2 + NADPH + H+ (R00267, EC 1.1.1.42). Catalysed by isocitrate dehydrogenase: icd_2. Alternatively: Isocitrate + NAD+ <=> 2-Oxoglutarate + CO2 + NADH + H+ (R00709, EC 1.1.1.41). Catalysed by isocitrate dehydrogenase (NAD+): icd_1 (LYSHEL_02780).

Ornithine biosynthesis, glutamate => ornithine (module M00028, partly present)
Step 1: L-Glutamate => N-Acetyl-L-glutamate. Acetyl-CoA + L-Glutamate <=> CoA + N-Acetyl-L-glutamate (R00259, EC 2.3.1.1). Catalysed by bifunctional N-acetylglutamate synthase/kinase: argB (LYSHEL_01230).
Step 2: N-Acetyl-L-glutamate => N-Acetyl-L-glutamate 5-phosphate. ATP + N-Acetyl-L-glutamate <=> ADP + N-Acetyl-L-glutamate 5-phosphate (R02649, EC 2.7.2.8). Catalysed by bifunctional N-acetylglutamate synthase/kinase: argB.
Step 3: N-Acetyl-L-glutamate 5-phosphate => N-Acetyl-L-glutamate 5-semialdehyde. N-Acetyl-L-glutamate 5-semialdehyde + Orthophosphate + NADP+ <=> N-Acetyl-L-glutamate 5-phosphate + NADPH + H+ (R03443, EC 1.2.1.38). Catalysed by N-acetyl-gamma-glutamyl-phosphate reductase: argC (LYSHEL_01210).
Step 4: N-Acetyl-L-glutamate 5-semialdehyde => N-Acetylornithine. Reaction R02283. No gene is listed for this step.
Step 5: N-Acetylornithine => L-Ornithine. N-Acetylornithine + H2O <=> Acetate + L-Ornithine (R00669, EC 3.5.1.16). Catalysed by acetylornithine deacetylase: argE (LYSHEL_01240).

Further reactions
- 3-Methyl-2-oxobutanoic acid <=> L-Valine. L-Valine + 2-Oxoglutarate <=> 3-Methyl-2-oxobutanoic acid + L-Glutamate (R01214, EC 2.6.1.42). Catalysed by branched-chain amino acid aminotransferase: ilvE (LYSHEL_17750).
- (S)-3-Methyl-2-oxopentanoic acid <=> L-Isoleucine. L-Isoleucine + 2-Oxoglutarate <=> (S)-3-Methyl-2-oxopentanoic acid + L-Glutamate (R02199, EC 2.6.1.42). Catalysed by branched-chain amino acid aminotransferase: ilvE.
- 4-Phospho-L-aspartate => L-Aspartate 4-semialdehyde. L-Aspartate 4-semialdehyde + Orthophosphate + NADP+ <=> 4-Phospho-L-aspartate + NADPH + H+ (R02291, EC 1.2.1.11). Catalysed by aspartate-semialdehyde dehydrogenase: asd (LYSHEL_24180).
- 2-Oxoglutarate <=> L-Glutamate. L-Alanine + 2-Oxoglutarate <=> Pyruvate + L-Glutamate (R00258, EC 2.6.1.2). Catalysed by alanine-synthesizing transaminase: aspC (LYSHEL_14730).
- Links 2-Oxoglutarate + L-Phenylalanine and L-Glutamate + Phenylpyruvate. L-Phenylalanine + 2-Oxoglutarate <=> Phenylpyruvate + L-Glutamate (R00694, EC 2.6.1.1). Catalysed by aspartate aminotransferase: LYSHEL_04670.
- Links 2-Oxoglutarate + L-Tyrosine and L-Glutamate + 3-(4-Hydroxyphenyl)pyruvate. L-Tyrosine + 2-Oxoglutarate <=> 3-(4-Hydroxyphenyl)pyruvate + L-Glutamate (R00734, EC 2.6.1.1). Catalysed by aspartate aminotransferase: LYSHEL_04670.
- 2-Oxoglutarate => Succinyl-CoA. 2-Oxoglutarate + CoA + NAD+ <=> Succinyl-CoA + CO2 + NADH + H+ (R08549, EC 1.2.1.105). Catalysed by 2-oxoglutarate dehydrogenase E1 component: sucA (LYSHEL_30400); dihydrolipoyl dehydrogenase: lpdA (LYSHEL_15800), ldp (LYSHEL_30420); 2-oxoglutarate dehydrogenase E2 component (dihydrolipoamide succinyltransferase): sucB (LYSHEL_30410).
- 2-Oxoadipate => Glutaryl-CoA. 2-Oxoadipate + CoA + NAD+ <=> Glutaryl-CoA + CO2 + NADH + H+ (R01933, EC 1.2.1.-). Catalysed by dihydrolipoyl dehydrogenase: lpdA, ldp; 2-oxoglutarate dehydrogenase E2 component (dihydrolipoamide succinyltransferase): sucB.
- Pyruvate => Acetyl-CoA. Pyruvate + CoA + NAD+ <=> Acetyl-CoA + CO2 + NADH + H+ (R00209, EC 1.2.1.104). Catalysed by pyruvate dehydrogenase E1 component: aceE (LYSHEL_14830); dihydrolipoyl dehydrogenase: lpdA, ldp; pyruvate dehydrogenase E2 component (dihydrolipoyllysine-residue acetyltransferase): phdB (LYSHEL_15790).
- 3-Methyl-2-oxobutanoic acid => 2-Methylpropanoyl-CoA. 3-Methyl-2-oxobutanoic acid + CoA + NAD+ <=> 2-Methylpropanoyl-CoA + CO2 + NADH + H+ (R01210, EC 1.2.1.25). Catalysed by 2-oxoisovalerate dehydrogenase E1 component subunit alpha: pdhA (LYSHEL_09310); 2-oxoisovalerate dehydrogenase E1 component subunit beta: pdhB_1 (LYSHEL_09320); dihydrolipoyl dehydrogenase: lpdA, ldp; 2-oxoisovalerate dehydrogenase E2 component (dihydrolipoyl transacylase): pdhB_2 (LYSHEL_09330); 2-oxoisovalerate dehydrogenase E1 component: LYSHEL_24720.
- 2-Oxobutanoate <=> (S)-2-Aminobutanoate. (S)-2-Aminobutanoate + 2-Oxoglutarate <=> 2-Oxobutanoate + L-Glutamate (R10991, EC 2.6.1.42). Catalysed by branched-chain amino acid aminotransferase: ilvE.
- (S)-3-Methyl-2-oxopentanoic acid => (S)-2-Methylbutanoyl-CoA. (S)-3-Methyl-2-oxopentanoic acid + CoA + NAD+ <=> (S)-2-Methylbutanoyl-CoA + CO2 + NADH + H+ (R03171, EC 1.2.1.25). Catalysed by 2-oxoisovalerate dehydrogenase E1 component subunit alpha: pdhA; 2-oxoisovalerate dehydrogenase E1 component subunit beta: pdhB_1; dihydrolipoyl dehydrogenase: lpdA, ldp; 2-oxoisovalerate dehydrogenase E2 component (dihydrolipoyl transacylase): pdhB_2; 2-oxoisovalerate dehydrogenase E1 component: LYSHEL_24720.
- Oxaloacetate <=> L-Aspartate. L-Aspartate + 2-Oxoglutarate <=> Oxaloacetate + L-Glutamate (R00355, EC 2.6.1.1). Catalysed by aspartate aminotransferase: LYSHEL_04670.
- 4-Methyl-2-oxopentanoate <=> L-Leucine. L-Leucine + 2-Oxoglutarate <=> 4-Methyl-2-oxopentanoate + L-Glutamate (R01090, EC 2.6.1.42). Catalysed by branched-chain amino acid aminotransferase: ilvE.
- 4-Methyl-2-oxopentanoate => 3-Methylbutanoyl-CoA. 4-Methyl-2-oxopentanoate + CoA + NAD+ <=> 3-Methylbutanoyl-CoA + CO2 + NADH + H+ (R01651, EC 1.2.1.25). Catalysed by 2-oxoisovalerate dehydrogenase E1 component subunit alpha: pdhA; 2-oxoisovalerate dehydrogenase E1 component subunit beta: pdhB_1; dihydrolipoyl dehydrogenase: lpdA, ldp; 2-oxoisovalerate dehydrogenase E2 component (dihydrolipoyl transacylase): pdhB_2; 2-oxoisovalerate dehydrogenase E1 component: LYSHEL_24720.
- Links 2-Oxo-5-methylthiopentanoic acid and Homomethionine. 2-Oxo-5-methylthiopentanoic acid + L-Amino acid <=> Homomethionine + 2-Oxo acid (R08622, EC 2.6.1.-). Catalysed by branched-chain amino acid aminotransferase: ilvE.
- Links 2-Oxo-6-methylthiohexanoic acid and Dihomomethionine. 2-Oxo-6-methylthiohexanoic acid + L-Amino acid <=> Dihomomethionine + 2-Oxo acid (R08626, EC 2.6.1.-). Catalysed by branched-chain amino acid aminotransferase: ilvE.

Modules complete in this genome
- Citrate cycle, first carbon oxidation, oxaloacetate => 2-oxoglutarate (M00010)
- Citrate cycle, second carbon oxidation, 2-oxoglutarate => oxaloacetate (M00011)
- Pyruvate oxidation, pyruvate => acetyl-CoA (M00307)
